Microbial metabolism in diverse environments - Enterobacter mori (part 2 of 2)
KEGG pathway emor01120
Organism: Enterobacter mori (Prokaryotes > Bacteria > Enterobacteria > Enterobacter)
Projected from a reference pathway through KEGG orthologs, so not all of it need apply to this organism.

[Further reactions]
* Succinate semialdehyde <=> Succinate. Succinate semialdehyde + NADP+ + H2O <=> Succinate + NADPH + H+ (R00714, EC 1.2.1.16, 1.2.1.79). Catalysed by succinate-semialdehyde dehydrogenase / glutarate-semialdehyde dehydrogenase: L6Y89_02760, L6Y89_19825; succinate-semialdehyde dehydrogenase: sad.
* (S)-3-Hydroxybutanoyl-CoA <=> Acetoacetyl-CoA. (S)-3-Hydroxybutanoyl-CoA + NADP+ <=> Acetoacetyl-CoA + NADPH + H+ (R01976, EC 1.1.1.157). Catalysed by 3-hydroxybutyryl-CoA dehydrogenase: paaC.
* L-Glutamate <=> L-Glutamine. 2 L-Glutamate + NADP+ <=> L-Glutamine + 2-Oxoglutarate + NADPH + H+ (R00114, EC 1.4.1.13). Catalysed by glutamate synthase (NADPH) large chain: gltB; glutamate synthase (NADPH) small chain: gltD.
* 2-Oxoglutarate <=> Succinyl-CoA. 2-Oxoglutarate + CoA + NAD+ <=> Succinyl-CoA + CO2 + NADH + H+ (R08549, EC 1.2.1.105). Catalysed by 2-oxoglutarate dehydrogenase E1 component: sucA (L6Y89_06250); dihydrolipoyl dehydrogenase: lpdA; 2-oxoglutarate dehydrogenase E2 component (dihydrolipoamide succinyltransferase): odhB (L6Y89_06255).
* 4-Aminobutanoate <=> Succinate semialdehyde. 4-Aminobutanoate + 2-Oxoglutarate <=> Succinate semialdehyde + L-Glutamate (R01648, EC 2.6.1.19). Catalysed by 4-aminobutyrate aminotransferase: L6Y89_20790.
* L-Glutamate <=> L-Glutamyl-tRNA(Glu). tRNA(Glu) + L-Glutamate + ATP <=> L-Glutamyl-tRNA(Glu) + Diphosphate + AMP (R05578, EC 6.1.1.17). Catalysed by glutamyl-tRNA synthetase: gltX (L6Y89_15550).
* L-Glutamyl-tRNA(Glu) <=> (S)-4-Amino-5-oxopentanoate. L-Glutamyl-tRNA(Glu) + NADPH + H+ <=> (S)-4-Amino-5-oxopentanoate + tRNA(Glu) + NADP+ (R04109, EC 1.2.1.70). Catalysed by glutamyl-tRNA reductase: hemA (L6Y89_12370).
* (S)-4-Amino-5-oxopentanoate <=> 5-Aminolevulinate. 5-Aminolevulinate <=> (S)-4-Amino-5-oxopentanoate (R02272, EC 5.4.3.8). Catalysed by glutamate-1-semialdehyde 2,1-aminomutase: hemL (L6Y89_03790).
* 5-Aminolevulinate <=> Porphobilinogen. 2 5-Aminolevulinate <=> Porphobilinogen + 2 H2O (R00036, EC 4.2.1.24). Catalysed by porphobilinogen synthase: hemB (L6Y89_04465).
* Porphobilinogen <=> Hydroxymethylbilane. 4 Porphobilinogen + H2O <=> Hydroxymethylbilane + 4 Ammonia (R00084, EC 2.5.1.61). Catalysed by hydroxymethylbilane synthase: hemC (L6Y89_00740).
* Hydroxymethylbilane <=> Uroporphyrinogen III. Hydroxymethylbilane <=> Uroporphyrinogen III + H2O (R03165, EC 4.2.1.75). Catalysed by uroporphyrinogen-III synthase: hemD (L6Y89_00735).
* Uroporphyrinogen III <=> Precorrin 2. 2 S-Adenosyl-L-methionine + Uroporphyrinogen III <=> 2 S-Adenosyl-L-homocysteine + Precorrin 2 (R03194, EC 2.1.1.107). Catalysed by uroporphyrin-III C-methyltransferase / precorrin-2 dehydrogenase / sirohydrochlorin ferrochelatase: cysG (L6Y89_17215), cysG (L6Y89_20455); uroporphyrin-III C-methyltransferase: hemX (L6Y89_00730).
* Precorrin 2 <=> Sirohydrochlorin. Precorrin 2 + NAD+ <=> Sirohydrochlorin + NADH + H+ (R03947, EC 1.3.1.76). Catalysed by uroporphyrin-III C-methyltransferase / precorrin-2 dehydrogenase / sirohydrochlorin ferrochelatase: cysG.
* Isocitrate <=> Glyoxylate. Isocitrate <=> Succinate + Glyoxylate (R00479, EC 4.1.3.1). Catalysed by isocitrate/methylisocitrate lyase: aceA.
* 3-Phospho-D-glycerate <=> 3-Phosphonooxypyruvate. 3-Phospho-D-glycerate + NAD+ <=> 3-Phosphonooxypyruvate + NADH + H+ (R01513, EC 1.1.1.95). Catalysed by D-3-phosphoglycerate dehydrogenase / 2-oxoglutarate reductase: serA (L6Y89_17940).
* Glycerone phosphate <=> Methylglyoxal. Glycerone phosphate <=> Methylglyoxal + Orthophosphate (R01016, EC 4.2.3.3). Catalysed by methylglyoxal synthase: mgsA (L6Y89_07575).
* D-Ribose 5-phosphate <=> 5-Phospho-alpha-D-ribose 1-diphosphate. ATP + D-Ribose 5-phosphate <=> AMP + 5-Phospho-alpha-D-ribose 1-diphosphate (R01049, EC 2.7.6.1). Catalysed by ribose-phosphate pyrophosphokinase: prs (L6Y89_12385).
* L-Lysine <=> N6-Hydroxy-L-lysine. L-Lysine + Oxygen + NADPH + H+ <=> N6-Hydroxy-L-lysine + NADP+ + H2O (R00448, EC 1.14.13.59). Catalysed by lysine N6-hydroxylase: L6Y89_13945.
* N6-Hydroxy-L-lysine <=> N6-Acetyl-N6-hydroxy-L-lysine. Acetyl-CoA + N6-Hydroxy-L-lysine <=> CoA + N6-Acetyl-N6-hydroxy-L-lysine (R03168, EC 2.3.1.102). Catalysed by acetyl CoA:N6-hydroxylysine acetyl transferase: L6Y89_13935.
* N6-Acetyl-N6-hydroxy-L-lysine <=> N2-Citryl-N6-acetyl-N6-hydroxy-L-lysine. Citrate + N6-Acetyl-N6-hydroxy-L-lysine + ATP <=> N2-Citryl-N6-acetyl-N6-hydroxy-L-lysine + AMP + Diphosphate (R10090, EC 6.3.2.38). Catalysed by N2-citryl-N6-acetyl-N6-hydroxylysine synthase: L6Y89_13930.
* N2-Citryl-N6-acetyl-N6-hydroxy-L-lysine <=> Aerobactin. N2-Citryl-N6-acetyl-N6-hydroxy-L-lysine + N6-Acetyl-N6-hydroxy-L-lysine + ATP <=> Aerobactin + AMP + Diphosphate (R10091, EC 6.3.2.39). Catalysed by aerobactin synthase: iucC (L6Y89_13940).
* L-Serine <=> O-Acetyl-L-serine. L-Serine + Acetyl-CoA <=> O-Acetyl-L-serine + CoA (R00586, EC 2.3.1.30). Catalysed by serine O-acetyltransferase: cysE (L6Y89_00605).
* Hydrogen sulfide + O-Acetyl-L-serine <=> Acetate + L-Cysteine. O-Acetyl-L-serine + Hydrogen sulfide <=> L-Cysteine + Acetate (R00897, EC 2.5.1.47). Catalysed by cysteine synthase: cysK (L6Y89_15615).
* L-Serine <=> 5,10-Methylenetetrahydromethanopterin. L-Serine + 5,6,7,8-Tetrahydromethanopterin <=> 5,10-Methylenetetrahydromethanopterin + Glycine + H2O (R09099, EC 2.1.2.1). Catalysed by glycine hydroxymethyltransferase: L6Y89_16175.
* 2-Phospho-D-glycerate <=> 3-Phospho-D-glycerate (R01518, EC 5.4.2.11, 5.4.2.12). Catalysed by 2,3-bisphosphoglycerate-dependent phosphoglycerate mutase: gpmA (L6Y89_06390); 2,3-bisphosphoglycerate-independent phosphoglycerate mutase: gpmM (L6Y89_00580); 2,3-bisphosphoglycerate-dependent phosphoglycerate mutase: gpmB (L6Y89_03115).
* alpha-D-Glucose 6-phosphate <=> beta-D-Fructose 6-phosphate (R02740, EC 5.3.1.9). Catalysed by glucose-6-phosphate isomerase: pgi.
* 4-Hydroxybenzoate <=> Phenol. 4-Hydroxybenzoate <=> Phenol + CO2 (R01238, EC 4.1.1.61). Catalysed by vanillate/4-hydroxybenzoate decarboxylase subunit C: L6Y89_17125; flavin prenyltransferase: L6Y89_15315, L6Y89_17130; vanillate/4-hydroxybenzoate decarboxylase subunit D: L6Y89_17120.
* Formate <=> CO2. Formate + NAD+ <=> H+ + CO2 + NADH (R00519, EC 1.17.1.9). Catalysed by formate dehydrogenase major subunit: fdnG (L6Y89_21950); formate dehydrogenase iron-sulfur subunit: fdxH (L6Y89_21955); formate dehydrogenase subunit gamma: fdoI (L6Y89_21960).
* S-(Hydroxymethyl)glutathione <=> S-Formylglutathione. S-(Hydroxymethyl)glutathione + NAD+ <=> S-Formylglutathione + NADH + H+ (R06983, EC 1.1.1.284). Catalysed by S-(hydroxymethyl)glutathione dehydrogenase / alcohol dehydrogenase: L6Y89_10490.
* S-Formylglutathione <=> Formate. S-Formylglutathione + H2O <=> Formate + Glutathione (R00527, EC 3.1.2.12). Catalysed by S-formylglutathione hydrolase: fghA (L6Y89_14755).
* D-Gluconic acid <=> 6-Phospho-D-gluconate. ATP + D-Gluconic acid <=> ADP + 6-Phospho-D-gluconate (R01737, EC 2.7.1.12). Catalysed by gluconokinase: gntK (L6Y89_20690).
* D-Gluconic acid <=> 2-Keto-D-gluconic acid. D-Gluconic acid + NADP+ <=> 2-Keto-D-gluconic acid + NADPH + H+ (R01739, EC 1.1.1.215). Catalysed by glyoxylate/hydroxypyruvate/2-ketogluconate reductase: ghrB.
* 2-Dehydro-3-deoxy-D-gluconate <=> (4S)-4,6-Dihydroxy-2,5-dioxohexanoate. 2-Dehydro-3-deoxy-D-gluconate + NAD+ <=> (4S)-4,6-Dihydroxy-2,5-dioxohexanoate + NADH + H+ (R01542, EC 1.1.1.127). Catalysed by 2-dehydro-3-deoxy-D-gluconate 5-dehydrogenase: kduD (L6Y89_08795), kduD (L6Y89_17595).
* L-Aspartate 4-semialdehyde <=> (2S,4S)-4-Hydroxy-2,3,4,5-tetrahydrodipicolinate. L-Aspartate 4-semialdehyde + Pyruvate <=> (2S,4S)-4-Hydroxy-2,3,4,5-tetrahydrodipicolinate + H2O (R10147, EC 4.3.3.7). Catalysed by 4-hydroxy-tetrahydrodipicolinate synthase: L6Y89_10715, dapA (L6Y89_15780).
* L-2,4-Diaminobutanoate <=> 1,3-Diaminopropane. L-2,4-Diaminobutanoate <=> 1,3-Diaminopropane + CO2 (R07650, EC 4.1.1.86). Catalysed by L-2,4-diaminobutyrate decarboxylase: L6Y89_14520.
* 2-Oxohept-3-enedioate <=> 2,4-Dihydroxyhept-2-enedioate. 2-Oxohept-3-enedioate + H2O <=> 2,4-Dihydroxyhept-2-enedioate (R04132, EC 4.2.1.-). Catalysed by 2-oxo-hept-3-ene-1,7-dioate hydratase: hpaH (L6Y89_02820).
* 3-Hydroxypimeloyl-CoA <=> 3-Oxopimeloyl-CoA. 3-Hydroxypimeloyl-CoA + NAD+ <=> 3-Oxopimeloyl-CoA + NADH + H+ (R05305, EC 1.1.1.35). Catalysed by 3-hydroxyacyl-CoA dehydrogenase / enoyl-CoA hydratase / 3-hydroxybutyryl-CoA epimerase: fadJ; 3-hydroxyacyl-CoA dehydrogenase / enoyl-CoA hydratase / 3-hydroxybutyryl-CoA epimerase / enoyl-CoA isomerase: fadB.
* 3-Oxopimeloyl-CoA <=> Glutaryl-CoA. 3-Oxopimeloyl-CoA + CoA <=> Glutaryl-CoA + Acetyl-CoA (R05586, EC 2.3.1.16). Catalysed by acetyl-CoA acyltransferase: fadI, fadA.
* 5-Hydroxyisourate <=> 5-Hydroxy-2-oxo-4-ureido-2,5-dihydro-1H-imidazole-5-carboxylate. 5-Hydroxyisourate + H2O <=> 5-Hydroxy-2-oxo-4-ureido-2,5-dihydro-1H-imidazole-5-carboxylate (R06601, EC 3.5.2.17). Catalysed by 5-hydroxyisourate hydrolase: uraH (L6Y89_00320), uraH (L6Y89_07670).
* 5-Hydroxy-2-oxo-4-ureido-2,5-dihydro-1H-imidazole-5-carboxylate <=> (S)-Allantoin. 5-Hydroxy-2-oxo-4-ureido-2,5-dihydro-1H-imidazole-5-carboxylate <=> (S)-Allantoin + CO2 (R06604, EC 4.1.1.97). Catalysed by 2-oxo-4-hydroxy-4-carboxy-5-ureidoimidazoline decarboxylase: uraD (L6Y89_07665).
* (S)-Allantoin <=> Allantoate. (S)-Allantoin + H2O <=> Allantoate (R02425, EC 3.5.2.5). Catalysed by allantoinase: puuE (L6Y89_07695).
* Urea <=> HCO3- + Ammonia. Urea + 2 H2O <=> HCO3- + 2 Ammonia (R13420, EC 3.5.1.5). Catalysed by urease subunit alpha: ureC (L6Y89_18705); urease subunit beta: L6Y89_18700; urease subunit gamma: L6Y89_18695.
* Ammonia <=> L-Glutamine. ATP + L-Glutamate + Ammonia <=> ADP + Orthophosphate + L-Glutamine (R00253, EC 6.3.1.2). Catalysed by glutamine synthetase: glnA (L6Y89_22055).
* Allantoate <=> (S)-Ureidoglycine. Allantoate + H2O <=> (S)-Ureidoglycine + Ammonia + CO2 (R02423, EC 3.5.3.9). Catalysed by allantoate deiminase: hpxK (L6Y89_07770).
* Urate <=> 5-Hydroxyisourate. Urate + NADH + H+ + Oxygen <=> 5-Hydroxyisourate + NAD+ + H2O (R09514, EC 1.14.13.113). Catalysed by FAD-dependent urate hydroxylase: hpxO (L6Y89_07660).
* Dimethyl sulfide <=> Dimethyl sulfoxide. Dimethyl sulfide + Menaquinone + H2O <=> Dimethyl sulfoxide + Menaquinol (R09501, EC 1.8.5.3). Catalysed by anaerobic dimethyl sulfoxide reductase subunit A: dmsA (L6Y89_07280); anaerobic dimethyl sulfoxide reductase subunit B: dmsB (L6Y89_07285); anaerobic dimethyl sulfoxide reductase subunit C: L6Y89_07290.
* 3'-Phosphoadenylyl sulfate <=> Adenylyl sulfate. 3'-Phosphoadenylyl sulfate + H2O <=> Adenylyl sulfate + Orthophosphate (R00508, EC 3.1.3.7). Catalysed by 3'(2'), 5'-bisphosphate nucleotidase: cysQ (L6Y89_02145).
* O-Succinyl-L-homoserine + Hydrogen sulfide <=> L-Homocysteine + Succinate (R01288, EC 2.5.1.48). Catalysed by cystathionine gamma-synthase: metB (L6Y89_21700).
* Thiosulfate <=> Sulfite. Thiosulfate + Cyanide ion <=> Sulfite + Thiocyanate (R01931, EC 2.8.1.1). Catalysed by thiosulfate/3-mercaptopyruvate sulfurtransferase: sseA (L6Y89_16080); thiosulfate sulfurtransferase: glpE (L6Y89_20640).
* Carbamoyl phosphate <=> Ammonia + CO2. ATP + Ammonia + HCO3- <=> ADP + Carbamoyl phosphate + H2O (R00150, EC 2.7.2.2). Catalysed by carbamate kinase: arcC (L6Y89_02455), L6Y89_16695.
* D-Glucose 1-phosphate <=> UDP-glucose. UTP + D-Glucose 1-phosphate <=> Diphosphate + UDP-glucose (R00289, EC 2.7.7.9). Catalysed by UTP--glucose-1-phosphate uridylyltransferase: galU (L6Y89_12190), galF (L6Y89_14215).
* UDP-glucose <=> UDP-glucuronate. UDP-glucose + H2O + 2 NAD+ <=> UDP-glucuronate + 2 NADH + 2 H+ (R00286, EC 1.1.1.22). Catalysed by UDPglucose 6-dehydrogenase: ugd (L6Y89_14160).
* O-Phospho-L-serine <=> L-Serine. O-Phospho-L-serine + H2O <=> L-Serine + Orthophosphate (R00582, EC 3.1.3.3). Catalysed by phosphoserine phosphatase: serB (L6Y89_03070).
* (R)-Lactate <=> Pyruvate. (R)-Lactate + NAD+ <=> Pyruvate + NADH + H+ (R00704, EC 1.1.1.28). Catalysed by D-lactate dehydrogenase (quinone): dld (L6Y89_14625); D-lactate dehydrogenase: L6Y89_10055.
* Ethanol <=> Acetaldehyde. Ethanol + NADP+ <=> Acetaldehyde + NADPH + H+ (R00746, EC 1.1.1.2). Catalysed by alcohol/geraniol dehydrogenase (NADP+): L6Y89_19715.
* Ethanol <=> Acetaldehyde. Ethanol + NAD+ <=> Acetaldehyde + NADH + H+ (R00754, EC 1.1.1.1). Catalysed by alcohol dehydrogenase: fucO (L6Y89_21890); S-(hydroxymethyl)glutathione dehydrogenase / alcohol dehydrogenase: L6Y89_10490; acetaldehyde dehydrogenase / alcohol dehydrogenase: adhE; alcohol dehydrogenase, propanol-preferring: adhP (L6Y89_11165).
* D-Fructose 1-phosphate <=> Glycerone phosphate. D-Fructose 1-phosphate <=> Glycerone phosphate + D-Glyceraldehyde (R02568, EC 4.1.2.13). Catalysed by fructose-bisphosphate aldolase, class II: L6Y89_01530, fbaA; fructose-bisphosphate aldolase, class I: fbaB.
* D-Glucose 1-phosphate <=> alpha-D-Glucose. D-Glucose 1-phosphate + H2O <=> alpha-D-Glucose + Orthophosphate (R00947, EC 3.1.3.10). Catalysed by glucose-1-phosphatase: agp (L6Y89_07850); glucose-1-phosphatase: yihX (L6Y89_22000).
* alpha-D-Glucose <=> beta-D-Glucose (R01602, EC 5.1.3.3). Catalysed by aldose 1-epimerase: galM (L6Y89_06395).
* beta-D-Glucose <=> beta-D-Glucose 6-phosphate. ATP + beta-D-Glucose <=> ADP + beta-D-Glucose 6-phosphate (R01600, EC 2.7.1.2). Catalysed by glucokinase: glk (L6Y89_15490).
* alpha-D-Glucose <=> alpha-D-Glucose 6-phosphate. ATP + alpha-D-Glucose <=> ADP + alpha-D-Glucose 6-phosphate (R01786, EC 2.7.1.2). Catalysed by glucokinase: glk.
* D-Glucose 1-phosphate <=> alpha-D-Glucose 6-phosphate (R00959, EC 5.4.2.2). Catalysed by phosphoglucomutase: pgm (L6Y89_06140).
* Butanal <=> Butanoyl-CoA. Butanal + CoA + NAD+ <=> Butanoyl-CoA + NADH + H+ (R01172, EC 1.2.1.10). Catalysed by acetaldehyde dehydrogenase / alcohol dehydrogenase: adhE.
* myo-Inositol <=> 2,4,6/3,5-Pentahydroxycyclohexanone. myo-Inositol + NAD+ <=> 2,4,6/3,5-Pentahydroxycyclohexanone + NADH + H+ (R01183, EC 1.1.1.18). Catalysed by myo-inositol 2-dehydrogenase / D-chiro-inositol 1-dehydrogenase: iolG (L6Y89_15940).
* 2,4,6/3,5-Pentahydroxycyclohexanone <=> 3D-3,5/4-Trihydroxycyclohexane-1,2-dione. 2,4,6/3,5-Pentahydroxycyclohexanone <=> 3D-3,5/4-Trihydroxycyclohexane-1,2-dione + H2O (R02782, EC 4.2.1.44). Catalysed by inosose dehydratase: iolE (L6Y89_15910).
* 3D-3,5/4-Trihydroxycyclohexane-1,2-dione <=> 5-Deoxy-D-glucuronate. 3D-3,5/4-Trihydroxycyclohexane-1,2-dione + H2O <=> 5-Deoxy-D-glucuronate (R08603, EC 3.7.1.22). Catalysed by 3D-(3,5/4)-trihydroxycyclohexane-1,2-dione acylhydrolase (decyclizing): iolD (L6Y89_15945).
* 5-Deoxy-D-glucuronate <=> 2-Deoxy-5-keto-D-gluconic acid (R08503, EC 5.3.1.30). Catalysed by 5-deoxy-glucuronate isomerase: iolB (L6Y89_15905).
* Benzoyl phosphate <=> Benzoate. Benzoyl phosphate + H2O <=> Benzoate + Orthophosphate (R01421, EC 3.6.1.7). Catalysed by acylphosphatase: yccX (L6Y89_07610).
* D-Glucuronate <=> D-Fructuronate (R01482, EC 5.3.1.12). Catalysed by glucuronate isomerase: uxaC.
* Pyridoxine <=> Pyridoxal. Pyridoxine + NADP+ <=> Pyridoxal + NADPH + H+ (R01708, EC 1.1.1.65). Catalysed by pyridoxine 4-dehydrogenase: L6Y89_09565.
* Pyridoxamine <=> Pyridoxal. Pyridoxamine + H2O + Oxygen <=> Pyridoxal + Ammonia + Hydrogen peroxide (R01710, EC 1.4.3.5). Catalysed by pyridoxamine 5'-phosphate oxidase: pdxH (L6Y89_09350).
* Pyridoxine <=> Pyridoxal. Pyridoxine + Oxygen <=> Pyridoxal + Hydrogen peroxide (R01711, EC 1.4.3.5). Catalysed by pyridoxamine 5'-phosphate oxidase: pdxH.
* L-Homoserine <=> O-Phospho-L-homoserine. ATP + L-Homoserine <=> ADP + O-Phospho-L-homoserine (R01771, EC 2.7.1.39). Catalysed by homoserine kinase: thrB (L6Y89_03170).
* O-Phospho-L-homoserine <=> L-Threonine. O-Phospho-L-homoserine + H2O <=> L-Threonine + Orthophosphate (R01466, EC 4.2.3.1). Catalysed by threonine synthase: thrC (L6Y89_03175).
* L-Threonine <=> Glycine. L-Threonine <=> Glycine + Acetaldehyde (R00751, EC 4.1.2.48). Catalysed by threonine aldolase: ltaE (L6Y89_07155).
* L-Homoserine <=> L-Aspartate 4-semialdehyde. L-Homoserine + NAD+ <=> L-Aspartate 4-semialdehyde + NADH + H+ (R01773, EC 1.1.1.3). Catalysed by bifunctional aspartokinase / homoserine dehydrogenase 1: thrA; bifunctional aspartokinase / homoserine dehydrogenase 2: L6Y89_21695.
* L-Homoserine <=> L-Aspartate 4-semialdehyde. L-Homoserine + NADP+ <=> L-Aspartate 4-semialdehyde + NADPH + H+ (R01775, EC 1.1.1.3). Catalysed by bifunctional aspartokinase / homoserine dehydrogenase 1: thrA; bifunctional aspartokinase / homoserine dehydrogenase 2: L6Y89_21695.
* L-Homoserine <=> O-Succinyl-L-homoserine. Succinyl-CoA + L-Homoserine <=> CoA + O-Succinyl-L-homoserine (R01777, EC 2.3.1.46). Catalysed by homoserine O-succinyltransferase/O-acetyltransferase: metA (L6Y89_01200).
* Pectin <=> Pectate. Pectin + n H2O <=> n Methanol + Pectate (R02362, EC 3.1.1.11). Catalysed by pectinesterase: L6Y89_06455.
* 4-(4-Deoxy-alpha-D-gluc-4-enuronosyl)-D-galacturonate <=> 5-Dehydro-4-deoxy-D-glucuronate. 4-(4-Deoxy-alpha-D-gluc-4-enuronosyl)-D-galacturonate <=> 2 5-Dehydro-4-deoxy-D-glucuronate (R04382, EC 4.2.2.6). Catalysed by oligogalacturonide lyase: L6Y89_17605.
* L-Rhamnose <=> L-Rhamnulose (R02437, EC 5.3.1.14). Catalysed by L-rhamnose isomerase: rhaA (L6Y89_21860).
* L-Rhamnulose <=> L-Rhamnulose 1-phosphate. ATP + L-Rhamnulose <=> ADP + L-Rhamnulose 1-phosphate (R03014, EC 2.7.1.5). Catalysed by rhamnulokinase: rhaB (L6Y89_21855).
* L-Rhamnulose 1-phosphate <=> (S)-Lactaldehyde + Glycerone phosphate. L-Rhamnulose 1-phosphate <=> Glycerone phosphate + (S)-Lactaldehyde (R02263, EC 4.1.2.19). Catalysed by rhamnulose-1-phosphate aldolase: rhaD (L6Y89_21865).
* (S)-Lactaldehyde <=> (S)-Lactate. (S)-Lactaldehyde + NAD+ + H2O <=> (S)-Lactate + NADH + H+ (R01446, EC 1.2.1.22). Catalysed by lactaldehyde dehydrogenase / glycolaldehyde dehydrogenase: aldA.
* D-Mannonate <=> D-Fructuronate. D-Mannonate + NAD+ <=> D-Fructuronate + NADH + H+ (R02454, EC 1.1.1.57). Catalysed by fructuronate reductase: L6Y89_10015.
* 4-Hydroxyphenylacetate <=> 3,4-Dihydroxyphenylacetate. 4-Hydroxyphenylacetate + Oxygen + NADH + H+ <=> 3,4-Dihydroxyphenylacetate + NAD+ + H2O (R02698, EC 1.14.14.9). Catalysed by 4-hydroxyphenylacetate 3-monooxygenase: hpaB (L6Y89_02800); flavin reductase (NADH): L6Y89_02795.
* N-Succinyl-LL-2,6-diaminoheptanedioate <=> LL-2,6-Diaminoheptanedioate. N-Succinyl-LL-2,6-diaminoheptanedioate + H2O <=> Succinate + LL-2,6-Diaminoheptanedioate (R02734, EC 3.5.1.18). Catalysed by succinyl-diaminopimelate desuccinylase: dapE (L6Y89_15745).
* LL-2,6-Diaminoheptanedioate <=> meso-2,6-Diaminoheptanedioate (R02735, EC 5.1.1.7). Catalysed by diaminopimelate epimerase: dapF (L6Y89_00760).
* meso-2,6-Diaminoheptanedioate <=> L-Lysine. meso-2,6-Diaminoheptanedioate <=> L-Lysine + CO2 (R00451, EC 4.1.1.20). Catalysed by diaminopimelate decarboxylase: lysA (L6Y89_17545).
* Oxamate + Carbamoyl phosphate <=> Oxalureate. Carbamoyl phosphate + Oxamate <=> Orthophosphate + Oxalureate (R02937, EC 2.1.3.5). Catalysed by oxamate carbamoyltransferase: L6Y89_07725.
* D-Fructose <=> D-Fructose 1-phosphate. Protein N(pi)-phospho-L-histidine + D-Fructose <=> Protein histidine + D-Fructose 1-phosphate (R03232, EC 2.7.1.202). Catalysed by fructose PTS system EIIBC or EIIC component: fruA (L6Y89_14785).
* Geraniol <=> Geranial. Geraniol + NADP+ <=> Geranial + NADPH + H+ (R03581, EC 1.1.1.183). Catalysed by alcohol/geraniol dehydrogenase (NADP+): L6Y89_19715.
* 7-Methyl-3-oxo-6-octenoyl-CoA <=> 5-Methylhex-4-enoyl-CoA + Acetyl-CoA. 7-Methyl-3-oxo-6-octenoyl-CoA + CoA <=> 5-Methylhex-4-enoyl-CoA + Acetyl-CoA (R08091, EC 2.3.1.16). Catalysed by acetyl-CoA acyltransferase: fadI, fadA.
* (2E)-5-Methylhexa-2,4-dienoyl-CoA <=> 3-Hydroxy-5-methylhex-4-enoyl-CoA. (2E)-5-Methylhexa-2,4-dienoyl-CoA + H2O <=> 3-Hydroxy-5-methylhex-4-enoyl-CoA (R08093, EC 4.2.1.17). Catalysed by enoyl-CoA hydratase: L6Y89_10130; 3-hydroxyacyl-CoA dehydrogenase / enoyl-CoA hydratase / 3-hydroxybutyryl-CoA epimerase: fadJ; 3-hydroxyacyl-CoA dehydrogenase / enoyl-CoA hydratase / 3-hydroxybutyryl-CoA epimerase / enoyl-CoA isomerase: fadB.
* 3-Hydroxy-5-methylhex-4-enoyl-CoA <=> 5-Methyl-3-oxo-4-hexenoyl-CoA. 3-Hydroxy-5-methylhex-4-enoyl-CoA + NAD+ <=> 5-Methyl-3-oxo-4-hexenoyl-CoA + NADH + H+ (R08094, EC 1.1.1.35). Catalysed by 3-hydroxyacyl-CoA dehydrogenase / enoyl-CoA hydratase / 3-hydroxybutyryl-CoA epimerase: fadJ; 3-hydroxyacyl-CoA dehydrogenase / enoyl-CoA hydratase / 3-hydroxybutyryl-CoA epimerase / enoyl-CoA isomerase: fadB.
* 5-Methyl-3-oxo-4-hexenoyl-CoA <=> 3-Methylcrotonyl-CoA. 5-Methyl-3-oxo-4-hexenoyl-CoA + CoA <=> 3-Methylcrotonyl-CoA + Acetyl-CoA (R08095, EC 2.3.1.16). Catalysed by acetyl-CoA acyltransferase: fadI, fadA.
* 4-Hydroxyphenylglyoxylate <=> 4-Hydroxybenzaldehyde. 4-Hydroxyphenylglyoxylate <=> 4-Hydroxybenzaldehyde + CO2 (R02672, EC 4.1.1.7). Catalysed by benzoylformate decarboxylase: L6Y89_05590.
* O-Phospho-L-serine <=> 3-Phosphonooxypyruvate. O-Phospho-L-serine + 2-Oxoglutarate <=> 3-Phosphonooxypyruvate + L-Glutamate (R04173, EC 2.6.1.52). Catalysed by phosphoserine aminotransferase: serC (L6Y89_07330).
* 2,3,4,5-Tetrahydrodipicolinate <=> (2S,4S)-4-Hydroxy-2,3,4,5-tetrahydrodipicolinate. 2,3,4,5-Tetrahydrodipicolinate + NAD+ + H2O <=> (2S,4S)-4-Hydroxy-2,3,4,5-tetrahydrodipicolinate + NADH + H+ (R04198, EC 1.17.1.8). Catalysed by 4-hydroxy-tetrahydrodipicolinate reductase: dapB (L6Y89_03270).
* 2,3,4,5-Tetrahydrodipicolinate <=> (2S,4S)-4-Hydroxy-2,3,4,5-tetrahydrodipicolinate. 2,3,4,5-Tetrahydrodipicolinate + NADP+ + H2O <=> (2S,4S)-4-Hydroxy-2,3,4,5-tetrahydrodipicolinate + NADPH + H+ (R04199, EC 1.17.1.8). Catalysed by 4-hydroxy-tetrahydrodipicolinate reductase: dapB.
* Protoanemonin <=> cis-Acetylacrylate. Protoanemonin + H2O <=> cis-Acetylacrylate (R05510, EC 3.1.1.45). Catalysed by carboxymethylenebutenolidase: L6Y89_00850.
* 2,3,4,5-Tetrahydrodipicolinate <=> N-Succinyl-2-L-amino-6-oxoheptanedioate. Succinyl-CoA + 2,3,4,5-Tetrahydrodipicolinate + H2O <=> CoA + N-Succinyl-2-L-amino-6-oxoheptanedioate (R04365, EC 2.3.1.117). Catalysed by 2,3,4,5-tetrahydropyridine-2,6-dicarboxylate N-succinyltransferase: dapD (L6Y89_03840).
* N-Succinyl-LL-2,6-diaminoheptanedioate <=> N-Succinyl-2-L-amino-6-oxoheptanedioate. N-Succinyl-LL-2,6-diaminoheptanedioate + 2-Oxoglutarate <=> N-Succinyl-2-L-amino-6-oxoheptanedioate + L-Glutamate (R04475, EC 2.6.1.17). Catalysed by acetylornithine/N-succinyldiaminopimelate aminotransferase: L6Y89_20415.
* cis-4-Carboxymethylenebut-2-en-4-olide <=> 2-Maleylacetate. cis-4-Carboxymethylenebut-2-en-4-olide + H2O <=> 2-Maleylacetate (R03893, EC 3.1.1.45). Catalysed by carboxymethylenebutenolidase: L6Y89_00850.
* Chloroacetaldehyde <=> Chloroacetic acid. Chloroacetaldehyde + NAD+ + H2O <=> Chloroacetic acid + NADH + H+ (R05286, EC 1.2.1.3). Catalysed by aldehyde dehydrogenase (NAD+): L6Y89_02700.
* trans-3-Chloro-2-propene-1-ol <=> trans-3-Chloroallyl aldehyde. trans-3-Chloro-2-propene-1-ol + NAD+ <=> trans-3-Chloroallyl aldehyde + NADH + H+ (R05233, EC 1.1.1.1). Catalysed by alcohol dehydrogenase: fucO; S-(hydroxymethyl)glutathione dehydrogenase / alcohol dehydrogenase: L6Y89_10490; acetaldehyde dehydrogenase / alcohol dehydrogenase: adhE; alcohol dehydrogenase, propanol-preferring: adhP.
* trans-3-Chloroallyl aldehyde <=> trans-3-Chloroacrylic acid. trans-3-Chloroallyl aldehyde + H2O <=> trans-3-Chloroacrylic acid + 2 H+ (R05237, EC 1.2.1.3). Catalysed by aldehyde dehydrogenase (NAD+): L6Y89_02700.
* cis-3-Chloro-2-propene-1-ol <=> cis-3-Chloroallyl aldehyde. cis-3-Chloro-2-propene-1-ol + NAD+ <=> cis-3-Chloroallyl aldehyde + NADH + H+ (R05234, EC 1.1.1.1). Catalysed by alcohol dehydrogenase: fucO; S-(hydroxymethyl)glutathione dehydrogenase / alcohol dehydrogenase: L6Y89_10490; acetaldehyde dehydrogenase / alcohol dehydrogenase: adhE; alcohol dehydrogenase, propanol-preferring: adhP.
* cis-3-Chloroallyl aldehyde <=> cis-3-Chloroacrylic acid. cis-3-Chloroallyl aldehyde + H2O <=> cis-3-Chloroacrylic acid + 2 H+ (R05238, EC 1.2.1.3). Catalysed by aldehyde dehydrogenase (NAD+): L6Y89_02700.
* Phenylacetaldehyde <=> Phenylacetic acid. Phenylacetaldehyde + NAD+ + H2O <=> Phenylacetic acid + NADH + H+ (R02536, EC 1.2.1.39). Catalysed by phenylacetaldehyde dehydrogenase: L6Y89_10080.
* Benzoylacetyl-CoA <=> Benzoyl-CoA. Benzoylacetyl-CoA + CoA <=> Benzoyl-CoA + Acetyl-CoA (R05506, EC 2.3.1.16). Catalysed by acetyl-CoA acyltransferase: fadI, fadA.
* Phenylpropanoate <=> cis-3-(Carboxy-ethyl)-3,5-cyclo-hexadiene-1,2-diol. Phenylpropanoate + Oxygen + NADH + H+ <=> cis-3-(Carboxy-ethyl)-3,5-cyclo-hexadiene-1,2-diol + NAD+ (R06782, EC 1.14.12.19). Catalysed by 3-phenylpropionate/trans-cinnamate dioxygenase ferredoxin reductase component: L6Y89_18035.
* cis-2-Chloro-4-carboxymethylenebut-2-en-1,4-olide <=> 2-Chloromaleylacetate. cis-2-Chloro-4-carboxymethylenebut-2-en-1,4-olide + H2O <=> 2-Chloromaleylacetate (R05511, EC 3.1.1.45). Catalysed by carboxymethylenebutenolidase: L6Y89_00850.
* trans-4-Carboxymethylenebut-2-en-4-olide <=> 2-Maleylacetate. trans-4-Carboxymethylenebut-2-en-4-olide + H2O <=> 2-Maleylacetate (R06838, EC 3.1.1.45). Catalysed by carboxymethylenebutenolidase: L6Y89_00850.
* D-Mannonate <=> 2-Dehydro-3-deoxy-D-gluconate. D-Mannonate <=> 2-Dehydro-3-deoxy-D-gluconate + H2O (R05606, EC 4.2.1.8). Catalysed by mannonate dehydratase: uxuA (L6Y89_14815); mannonate dehydratase: L6Y89_10000.
* 2,5-Dichloro-carboxymethylenebut-2-en-4-olide <=> 2,5-Dichloro-4-oxohex-2-enedioate. 2,5-Dichloro-carboxymethylenebut-2-en-4-olide + H2O <=> 2,5-Dichloro-4-oxohex-2-enedioate (R06835, EC 3.1.1.45). Catalysed by carboxymethylenebutenolidase: L6Y89_00850.
* 1-Hydroxymethylnaphthalene <=> 1-Naphthaldehyde. 1-Hydroxymethylnaphthalene + NAD+ <=> 1-Naphthaldehyde + NADH + H+ (R06917, EC 1.1.1.1). Catalysed by alcohol dehydrogenase: fucO; S-(hydroxymethyl)glutathione dehydrogenase / alcohol dehydrogenase: L6Y89_10490; acetaldehyde dehydrogenase / alcohol dehydrogenase: adhE; alcohol dehydrogenase, propanol-preferring: adhP.
* (2-Naphthyl)methanol <=> 2-Naphthaldehyde. (2-Naphthyl)methanol + NAD+ <=> 2-Naphthaldehyde + NADH + H+ (R06927, EC 1.1.1.1). Catalysed by alcohol dehydrogenase: fucO; S-(hydroxymethyl)glutathione dehydrogenase / alcohol dehydrogenase: L6Y89_10490; acetaldehyde dehydrogenase / alcohol dehydrogenase: adhE; alcohol dehydrogenase, propanol-preferring: adhP.
* alpha-Oxo-benzeneacetic acid <=> Benzaldehyde. alpha-Oxo-benzeneacetic acid <=> Benzaldehyde + CO2 (R01764, EC 4.1.1.7). Catalysed by benzoylformate decarboxylase: L6Y89_05590.
* Trinitrotoluene <=> 4-Hydroxylamino-2,6-dinitrotoluene. Trinitrotoluene + 2 NADPH + 2 H+ <=> 4-Hydroxylamino-2,6-dinitrotoluene + 2 NADP+ + H2O (R08014, EC 1.-.-.-). Catalysed by nitroreductase: nfsA (L6Y89_06960); nitroreductase / dihydropteridine reductase: nfsB (L6Y89_05370).
* Trinitrotoluene <=> 4-Hydroxylamino-2,6-dinitrotoluene. Trinitrotoluene + 2 NADH + 2 H+ <=> 4-Hydroxylamino-2,6-dinitrotoluene + 2 NAD+ + H2O (R08017, EC 1.-.-.-). Catalysed by nitroreductase: nfsA; nitroreductase / dihydropteridine reductase: nfsB.
* Trinitrotoluene <=> 2-Hydroxylamino-4,6-dinitrotoluene. Trinitrotoluene + 2 NADH + 2 H+ <=> 2-Hydroxylamino-4,6-dinitrotoluene + 2 NAD+ + H2O (R08042, EC 1.-.-.-). Catalysed by nitroreductase: nfsA; nitroreductase / dihydropteridine reductase: nfsB.
* Nerol <=> cis-Citral. Nerol + NADP+ <=> cis-Citral + NADPH + H+ (R08083, EC 1.1.1.183). Catalysed by alcohol/geraniol dehydrogenase (NADP+): L6Y89_19715.
* 5-Fluoromuconolactone <=> 2-Maleylacetate. 5-Fluoromuconolactone + H2O <=> 2-Maleylacetate + Hydrofluoric acid (R08120, EC 3.1.1.45). Catalysed by carboxymethylenebutenolidase: L6Y89_00850.
* 4-Fluoromuconolactone <=> 2-Maleylacetate. 4-Fluoromuconolactone + H2O <=> 2-Maleylacetate + Hydrofluoric acid (R08121, EC 3.1.1.45). Catalysed by carboxymethylenebutenolidase: L6Y89_00850.
* 2,3,5-Trichlorodienelactone <=> 2,3,5-Trichloromaleylacetate. 2,3,5-Trichlorodienelactone + H2O <=> 2,3,5-Trichloromaleylacetate (R09136, EC 3.1.1.45). Catalysed by carboxymethylenebutenolidase: L6Y89_00850.
* 3-Chloro-2-methyldienelactone <=> 3-Chloro-2-methylmaleylacetate. 3-Chloro-2-methyldienelactone + H2O <=> 3-Chloro-2-methylmaleylacetate (R09220, EC 3.1.1.45). Catalysed by carboxymethylenebutenolidase: L6Y89_00850.
* 2-Chloro-5-methyl-cis-dienelactone <=> 2-Chloro-5-methylmaleylacetate. 2-Chloro-5-methyl-cis-dienelactone + H2O <=> 2-Chloro-5-methylmaleylacetate (R09222, EC 3.1.1.45). Catalysed by carboxymethylenebutenolidase: L6Y89_00850.
* Gallate <=> 1,2,3-Trihydroxybenzene. Gallate <=> 1,2,3-Trihydroxybenzene + CO2 (R03247, EC 4.1.1.59). Catalysed by gallate decarboxylase subunit C: L6Y89_11000.
* 1D-chiro-Inositol <=> 1-Keto-D-chiro-inositol. 1D-chiro-Inositol + NAD+ <=> 1-Keto-D-chiro-inositol + NADH + H+ (R09951, EC 1.1.1.369). Catalysed by myo-inositol 2-dehydrogenase / D-chiro-inositol 1-dehydrogenase: iolG.
* Methanesulfonic acid <=> Sulfite. Methanesulfonic acid + Reduced FMN + Oxygen <=> FMN + Sulfite + H2O + Formaldehyde (R10206, EC 1.14.14.34, 1.14.14.5). Catalysed by FMN reductase: ssuE (L6Y89_07480); alkanesulfonate monooxygenase: ssuD (L6Y89_07470).
* Oxamate <=> Ammonia + Oxalate. Oxamate + H2O <=> Oxalate + Ammonia (R11617, EC 3.5.1.126). Catalysed by oxamate amidohydrolase: hpxW (L6Y89_07735).
* 3,24-Dioxocholest-4-en-26-oyl-CoA <=> 3-Oxochol-4-en-24-oyl-CoA. 3,24-Dioxocholest-4-en-26-oyl-CoA + CoA <=> 3-Oxochol-4-en-24-oyl-CoA + Propanoyl-CoA (R13467, EC 2.3.1.16). Catalysed by acetyl-CoA acyltransferase: fadI, fadA.
* 3,22-Dioxochol-4-en-24-oyl-CoA <=> 3-Oxopregnene-20-carboxyl-CoA. 3,22-Dioxochol-4-en-24-oyl-CoA + CoA <=> 3-Oxopregnene-20-carboxyl-CoA + Acetyl-CoA (R13471, EC 2.3.1.16). Catalysed by acetyl-CoA acyltransferase: fadI, fadA.
* 3-[(3aS,4S,5R,7aS)-5-Hydroxy-7a-methyl-1-oxooctahydro-1H-inden-4-yl]-3-oxopropanoyl-CoA <=> (3aS,4S,5R,7aS)-5-Hydroxy-7a-methyl-1-oxooctahydro-1H-indene-4-carboxyl-CoA + Acetyl-CoA. 3-[(3aS,4S,5R,7aS)-5-Hydroxy-7a-methyl-1-oxooctahydro-1H-inden-4-yl]-3-oxopropanoyl-CoA + CoA <=> (3aS,4S,5R,7aS)-5-Hydroxy-7a-methyl-1-oxooctahydro-1H-indene-4-carboxyl-CoA + Acetyl-CoA (R13479, EC 2.3.1.16). Catalysed by acetyl-CoA acyltransferase: fadI, fadA.
* 9-Carboxy-6-methyl-3,7-dioxononanoyl-CoA <=> 7-Carboxy-4-methyl-5-oxoheptanoyl-CoA. 9-Carboxy-6-methyl-3,7-dioxononanoyl-CoA + CoA <=> 7-Carboxy-4-methyl-5-oxoheptanoyl-CoA + Acetyl-CoA (R13483, EC 2.3.1.16). Catalysed by acetyl-CoA acyltransferase: fadI, fadA.

[Other genes on the map]
* kduI (L6Y89_17600): 5-dehydro-4-deoxy-D-glucuronate isomerase [K01815; EC 5.3.1.17]
* fdx (L6Y89_16105): ferredoxin, 2Fe-2S [K04755]
* L6Y89_17560: cupin domain-containing protein [K26933; EC 4.2.99.25]

[Modules complete in this genome]
* Pentose phosphate pathway (Pentose phosphate cycle) (M00004)
* Pentose phosphate pathway, oxidative phase, glucose-6P => ribulose-5P (M00006)
* Pentose phosphate pathway, non-oxidative phase, fructose-6P => ribose-5P (M00007)
* Entner-Doudoroff pathway, glucose-6P => glyceraldehyde-3P + pyruvate (M00008)
* Assimilatory sulfate reduction, sulfate => H2S (M00176)
* Homoprotocatechuate degradation, homoprotocatechuate => 2-oxohept-3-enedioate (M00533)
* Ascorbate degradation, ascorbate => D-xylulose-5P (M00550)
* Assimilatory nitrate reduction, nitrate => ammonia (M00531)
* Dissimilatory nitrate reduction, nitrate => ammonia (M00530)
* Galacturonate degradation, bacteria, galacturonate => pyruvate + glyceraldehyde-3P (M00631)
* Phosphate acetyltransferase-acetate kinase pathway, acetyl-CoA => acetate (M00579)
* CAM (Crassulacean acid metabolism), dark (M00168)
* Phenylacetate degradation, phenylaxetate => acetyl-CoA/succinyl-CoA (M00878)
